AGORA2 Staphylococcus aureus subsp aureus Mu50 omega: Pyrimidine catabolism
Organism: Staphylococcus aureus subsp aureus Mu50 omega
10 reactions and 4 genes.

1. DCMP Deaminase (DCMPDA), EC 3.5.4.12
   dCMP + H2O + H+ <=> dUMP + Ammonium  (cytosol)
   Genes: C59_RS08535

2. 5-Nucleotidase (dUMP) (NTD1), EC 3.1.3.5, 3.1.3.89
   dUMP + H2O => Deoxyuridine + phosphate  (cytosol)
   Genes: C59_RS00125

3. 5-Nucleotidase (UMP) (NTD2), EC 3.1.3.5
   H2O + UMP => phosphate + Uridine  (cytosol)
   Genes: C59_RS00125

4. Pyrimidine-Nucleoside Phosphorylase (Uracil) (PYNP2r), EC 2.4.2.2, 2.4.2.3
   phosphate + Uridine <=> alpha-D-Ribose 1-phosphate + uracil  (cytosol)
   Genes: C59_RS11735

5. pyrimidine nucleoside phosphorylase cytosine (PYNP1r), EC 2.4.2.2
   cytosine + alpha-D-Ribose 1-phosphate <=> Cytidine + phosphate  (cytosol)
   Genes: C59_RS11735

6. Cytidine Deaminase (CYTD), EC 3.5.4.5
   Cytidine + H2O + H+ => Ammonium + Uridine  (cytosol)
   Genes: C59_RS08430

7. 5-Nucleotidase (dCMP) (NTD3), EC 3.1.3.5, 3.1.3.89
   dCMP + H2O => Deoxycytidine + phosphate  (cytosol)
   Genes: C59_RS00125

8. Deoxycytidine Deaminase (DCYTD), EC 3.5.4.5
   Deoxycytidine + H2O + H+ => Deoxyuridine + Ammonium  (cytosol)
   Genes: C59_RS08430

9. 5-Nucleotidase (CMP) (NTD4), EC 3.1.3.5, 3.1.3.91
   CMP + H2O => Cytidine + phosphate  (cytosol)
   Genes: C59_RS00125

10. 5-Nucleotidase (dTMP) (NTD5), EC 3.1.3.35, 3.1.3.5, 3.1.3.89
   dTMP + H2O => phosphate + Thymidine  (cytosol)
   Genes: C59_RS00125

Genes: C59_RS08430, C59_RS08535, C59_RS00125, C59_RS11735